A KEGG organism pathway
Organism: Streptomyces sp. NL15-2K (Prokaryotes > Bacteria > Actinomycetota > Streptomyces) (part 4 of 11)
Projected from a reference pathway through KEGG orthologs, so not all of it need apply to this organism.

Reaction sequence 43:
2) [Lipoyl-carrier protein E2]-N6-octanoyl-L-lysine <=> Enzyme N6-(dihydrolipoyl)lysine. [Lipoyl-carrier protein E2]-N6-octanoyl-L-lysine + [Fe-S] cluster scaffold protein carrying a [4Fe-4S]2+ cluster + 2 S-Adenosyl-L-methionine + 2 Reduced [2Fe-2S] ferredoxin + 8 H+ <=> Enzyme N6-(dihydrolipoyl)lysine + [Fe-S] cluster scaffold protein + 2 Hydrogen sulfide + 4 Fe2+ + 2 L-Methionine + 2 5'-Deoxyadenosine + 2 Oxidized [2Fe-2S] ferredoxin (R12423, EC 2.8.1.8). Catalysed by lipoyl synthase: lipA (Q4V64_13615).
3) From the substrate of step 1: Octanoyl-[acp] <=> [Glycine cleavage system H]-N6-octanoyl-L-lysine. Octanoyl-[acp] + Glycine cleavage system H <=> [Glycine cleavage system H]-N6-octanoyl-L-lysine + Acyl-carrier protein (R12428, EC 2.3.1.181). Catalysed by lipoyl(octanoyl) transferase: lipB.
4) [Glycine cleavage system H]-N6-octanoyl-L-lysine <=> Dihydrolipoylprotein. [Glycine cleavage system H]-N6-octanoyl-L-lysine + [Fe-S] cluster scaffold protein carrying a [4Fe-4S]2+ cluster + 2 S-Adenosyl-L-methionine + 2 Reduced [2Fe-2S] ferredoxin + 8 H+ <=> Dihydrolipoylprotein + [Fe-S] cluster scaffold protein + 2 Hydrogen sulfide + 4 Fe2+ + 2 L-Methionine + 2 5'-Deoxyadenosine + 2 Oxidized [2Fe-2S] ferredoxin (R12424, EC 2.8.1.8). Catalysed by lipoyl synthase: lipA.

Reaction sequence 44:
1) L-Ornithine <=> L-Glutamate 5-semialdehyde. L-Ornithine + 2-Oxoglutarate <=> L-Glutamate 5-semialdehyde + L-Glutamate (R00667, EC 2.6.1.13). Catalysed by ornithine--oxo-acid transaminase: rocD (Q4V64_06775), rocD (Q4V64_32165), Q4V64_47145.
2) L-Glutamate 5-semialdehyde <=> (S)-1-Pyrroline-5-carboxylate. L-Glutamate 5-semialdehyde <=> (S)-1-Pyrroline-5-carboxylate + H2O (R03314). Non-enzymatic.
3) (S)-1-Pyrroline-5-carboxylate <=> L-Proline. L-Proline + NAD+ <=> (S)-1-Pyrroline-5-carboxylate + NADH + H+ (R01248, EC 1.5.1.2). Catalysed by pyrroline-5-carboxylate reductase: proC (Q4V64_29955). Alternatively: L-Proline + NADP+ <=> (S)-1-Pyrroline-5-carboxylate + NADPH + H+ (R01251, EC 1.5.1.2). Catalysed by pyrroline-5-carboxylate reductase: proC.
4) L-Proline <=> (S)-1-Pyrroline-5-carboxylate. L-Proline + Quinone <=> (S)-1-Pyrroline-5-carboxylate + Hydroquinone (R01253, EC 1.5.5.2). Catalysed by proline dehydrogenase: Q4V64_37305.

Reaction sequence 45:
1) 3-Phospho-D-glycerate <=> 3-Phosphonooxypyruvate. 3-Phospho-D-glycerate + NAD+ <=> 3-Phosphonooxypyruvate + NADH + H+ (R01513, EC 1.1.1.95). Catalysed by D-3-phosphoglycerate dehydrogenase / 2-oxoglutarate reductase: Q4V64_10445, Q4V64_17100, serA (Q4V64_37265), Q4V64_53010.
2) 3-Phosphonooxypyruvate <=> O-Phospho-L-serine. O-Phospho-L-serine + 2-Oxoglutarate <=> 3-Phosphonooxypyruvate + L-Glutamate (R04173, EC 2.6.1.52). Catalysed by phosphoserine aminotransferase: serC (Q4V64_23020).
3) O-Phospho-L-serine <=> L-Serine. O-Phospho-L-serine + H2O <=> L-Serine + Orthophosphate (R00582, EC 3.1.3.3). Catalysed by phosphoserine phosphatase: serB (Q4V64_11140), Q4V64_25690.

Reaction sequence 46:
1) Dimethylallyl diphosphate + Isopentenyl diphosphate <=> Geranyl diphosphate. Dimethylallyl diphosphate + Isopentenyl diphosphate <=> Diphosphate + Geranyl diphosphate (R01658, EC 2.5.1.1). Catalysed by geranylgeranyl diphosphate synthase, type I: Q4V64_35085, Q4V64_47115, Q4V64_53210; geranylgeranyl diphosphate synthase, type II: Q4V64_00180.
2) Geranyl diphosphate + Isopentenyl diphosphate <=> trans,trans-Farnesyl diphosphate. Geranyl diphosphate + Isopentenyl diphosphate <=> Diphosphate + trans,trans-Farnesyl diphosphate (R02003, EC 2.5.1.10). Catalysed by geranylgeranyl diphosphate synthase, type I: Q4V64_35085, Q4V64_47115, Q4V64_53210; geranylgeranyl diphosphate synthase, type II: Q4V64_00180.
3) trans,trans-Farnesyl diphosphate + Isopentenyl diphosphate <=> Geranylgeranyl diphosphate. trans,trans-Farnesyl diphosphate + Isopentenyl diphosphate <=> Diphosphate + Geranylgeranyl diphosphate (R02061, EC 2.5.1.29). Catalysed by geranylgeranyl diphosphate synthase, type I: Q4V64_35085, Q4V64_47115, Q4V64_53210; geranylgeranyl diphosphate synthase, type II: Q4V64_00180.

Reaction sequence 47:
1) L-Glutamate <=> L-Glutamyl 5-phosphate. ATP + L-Glutamate <=> ADP + L-Glutamyl 5-phosphate (R00239, EC 2.7.2.11). Catalysed by glutamate 5-kinase: proB (Q4V64_16655).
2) L-Glutamyl 5-phosphate <=> L-Glutamate 5-semialdehyde. L-Glutamate 5-semialdehyde + Orthophosphate + NADP+ <=> L-Glutamyl 5-phosphate + NADPH + H+ (R03313, EC 1.2.1.41). Catalysed by glutamate-5-semialdehyde dehydrogenase: Q4V64_16645.
3) L-Glutamate 5-semialdehyde <=> (S)-1-Pyrroline-5-carboxylate. L-Glutamate 5-semialdehyde <=> (S)-1-Pyrroline-5-carboxylate + H2O (R03314). Non-enzymatic.
4) (S)-1-Pyrroline-5-carboxylate <=> L-Proline. Reaction R01251 (proC), as in step 3 of reaction sequence 44.

Reaction sequence 48:
1) Propanoyl-CoA <=> (S)-Methylmalonyl-CoA. ATP + Propanoyl-CoA + HCO3- <=> ADP + Orthophosphate + (S)-Methylmalonyl-CoA (R01859, EC 6.4.1.3). Catalysed by acetyl-CoA/propionyl-CoA/long-chain acyl-CoA carboxylase, biotin carboxylase, biotin carboxyl carrier protein: Q4V64_32925; propionyl-CoA/long-chain acyl-CoA carboxylase carboxyl transferase subunit: Q4V64_32950; acyl-CoA carboxylase epsilon subunit: Q4V64_32945.
2) (S)-Methylmalonyl-CoA <=> (R)-Methylmalonyl-CoA. (R)-Methylmalonyl-CoA <=> (S)-Methylmalonyl-CoA (R02765, EC 5.1.99.1). Catalysed by methylmalonyl-CoA/ethylmalonyl-CoA epimerase: mce (Q4V64_36145).
3) (R)-Methylmalonyl-CoA <=> Succinyl-CoA (R00833, EC 5.4.99.2). Catalysed by methylmalonyl-CoA mutase, N-terminal domain: Q4V64_32560, Q4V64_51230; methylmalonyl-CoA mutase, C-terminal domain: Q4V64_51235.

Reaction sequence 49:
1) Pyruvate + Thiamin diphosphate => 2-(alpha-Hydroxyethyl)thiamine diphosphate. Pyruvate + Thiamin diphosphate <=> 2-(alpha-Hydroxyethyl)thiamine diphosphate + CO2 (R00014, EC 1.2.4.1, 2.2.1.6). Catalysed by pyruvate dehydrogenase E1 component subunit alpha: pdhA (Q4V64_43360); pyruvate dehydrogenase E1 component subunit beta: Q4V64_43355; pyruvate dehydrogenase E1 component: aceE (Q4V64_13560), aceE (Q4V64_15050); acetolactate synthase I/II/III large subunit: Q4V64_18350, Q4V64_37250; acetolactate synthase I/III small subunit: ilvN.
2) 2-(alpha-Hydroxyethyl)thiamine diphosphate + Enzyme N6-(lipoyl)lysine <=> [Dihydrolipoyllysine-residue acetyltransferase] S-acetyldihydrolipoyllysine + Thiamin diphosphate (R03270, EC 1.2.4.1). Catalysed by pyruvate dehydrogenase E1 component subunit alpha: pdhA; pyruvate dehydrogenase E1 component subunit beta: Q4V64_43355; pyruvate dehydrogenase E1 component: aceE.
3) [Dihydrolipoyllysine-residue acetyltransferase] S-acetyldihydrolipoyllysine => Acetyl-CoA + Enzyme N6-(dihydrolipoyl)lysine. Acetyl-CoA + Enzyme N6-(dihydrolipoyl)lysine <=> CoA + [Dihydrolipoyllysine-residue acetyltransferase] S-acetyldihydrolipoyllysine (R02569, EC 2.3.1.12). Catalysed by pyruvate dehydrogenase E2 component (dihydrolipoyllysine-residue acetyltransferase): sucB (Q4V64_13545), Q4V64_43350, Q4V64_49075.
- Alternative to steps 1-3: Pyruvate <=> Acetyl-CoA. Pyruvate + CoA + NAD+ <=> Acetyl-CoA + CO2 + NADH + H+ (R00209, EC 1.2.1.104). Catalysed by pyruvate dehydrogenase E1 component subunit alpha: pdhA; pyruvate dehydrogenase E1 component subunit beta: Q4V64_43355; pyruvate dehydrogenase E1 component: aceE; dihydrolipoyl dehydrogenase: lpdA; pyruvate dehydrogenase E2 component (dihydrolipoyllysine-residue acetyltransferase): sucB, Q4V64_43350, Q4V64_49075. Alternatively: 2 Reduced ferredoxin + Acetyl-CoA + CO2 + 2 H+ <=> 2 Oxidized ferredoxin + Pyruvate + CoA (R01196, EC 1.2.7.11). Catalysed by 2-oxoglutarate/2-oxoacid ferredoxin oxidoreductase subunit alpha: Q4V64_30905; 2-oxoglutarate/2-oxoacid ferredoxin oxidoreductase subunit beta: Q4V64_30900.
4) Enzyme N6-(dihydrolipoyl)lysine <=> Enzyme N6-(lipoyl)lysine. Reaction R07618 (lpdA), as in step 6 of reaction sequence 3.

Reaction sequence 50:
1) Phosphatidate <=> CDP-diacylglycerol. CTP + Phosphatidate <=> Diphosphate + CDP-diacylglycerol (R01799, EC 2.7.7.41). Catalysed by phosphatidate cytidylyltransferase: Q4V64_37860.
2) CDP-diacylglycerol <=> Phosphatidylserine. CDP-diacylglycerol + L-Serine <=> CMP + Phosphatidylserine (R01800, EC 2.7.8.8). Catalysed by CDP-diacylglycerol---serine O-phosphatidyltransferase: pssA (Q4V64_45310).
3) Phosphatidylserine <=> Phosphatidylethanolamine. Phosphatidylserine <=> Phosphatidylethanolamine + CO2 (R02055, EC 4.1.1.65). Catalysed by phosphatidylserine decarboxylase: Q4V64_45315.

Reaction sequence 51:
1) D-Fructose 6-phosphate <=> D-Mannose 6-phosphate. D-Mannose 6-phosphate <=> D-Fructose 6-phosphate (R00772, EC 5.3.1.8). Catalysed by mannose-6-phosphate isomerase: manA (Q4V64_20110).
2) D-Mannose 6-phosphate <=> D-Mannose 1-phosphate (R01818, EC 5.4.2.8). Catalysed by phosphomannomutase: Q4V64_20125, Q4V64_32895; mannose-1-phosphate guanylyltransferase / phosphomannomutase: Q4V64_08550.
3) D-Mannose 1-phosphate <=> GDP-mannose. GTP + D-Mannose 1-phosphate <=> Diphosphate + GDP-mannose (R00885, EC 2.7.7.13). Catalysed by mannose-1-phosphate guanylyltransferase: Q4V64_20180; mannose-1-phosphate guanylyltransferase / phosphomannomutase: Q4V64_08550.

Reaction sequence 52 (genes listed for only part of it):
1) Putrescine <=> N-Acetylputrescine. Reaction R01156. No gene is listed for this step.
2) N-Acetylputrescine <=> N4-Acetylaminobutanal. N-Acetylputrescine + H2O + Oxygen <=> N4-Acetylaminobutanal + Ammonia + Hydrogen peroxide (R04025, EC 1.4.3.4). Catalysed by monoamine oxidase: Q4V64_26795.
3) N4-Acetylaminobutanal <=> 4-Acetamidobutanoate. N4-Acetylaminobutanal + NAD+ + H2O <=> 4-Acetamidobutanoate + NADH + H+ (R05050, EC 1.2.1.3). Catalysed by aldehyde dehydrogenase (NAD+): Q4V64_06150, Q4V64_06290, Q4V64_10535, Q4V64_14375, Q4V64_14705, Q4V64_29530, Q4V64_32880, Q4V64_44985, Q4V64_51135, Q4V64_51460.
4) 4-Acetamidobutanoate <=> 4-Aminobutanoate. Reaction R01987. No gene is listed for this step.

Reaction sequence 53:
1) Acetyl-CoA <=> Acetyl phosphate. Acetyl-CoA + Orthophosphate <=> CoA + Acetyl phosphate (R00230, EC 2.3.1.8). Catalysed by phosphate acetyltransferase: pta (Q4V64_36405).
2) Acetyl phosphate <=> Acetate. ATP + Acetate <=> ADP + Acetyl phosphate (R00315, EC 2.7.2.1). Catalysed by acetate kinase: Q4V64_36400.

Reaction sequence 54 (genes listed for only part of it):
1) Uroporphyrinogen III <=> Precorrin 2. Reaction R03194 (cobA, Q4V64_30065), as in step 6 of reaction sequence 17.
2) Precorrin 2 <=> Sirohydrochlorin. Reaction R03947 (cobA), as in step 7 of reaction sequence 17.
3) Sirohydrochlorin <=> Cobalt-sirohydrochlorin. Sirohydrochlorin + Cobalt ion <=> Cobalt-sirohydrochlorin + 2 H+ (R05807, EC 4.99.1.3). Catalysed by sirohydrochlorin cobaltochelatase: Q4V64_11490.
4) Cobalt-sirohydrochlorin <=> Cobalt-factor III. Cobalt-sirohydrochlorin + S-Adenosyl-L-methionine <=> Cobalt-factor III + S-Adenosyl-L-homocysteine (R05808, EC 2.1.1.151). Catalysed by precorrin-2/cobalt-factor-2 C20-methyltransferase: cobI (Q4V64_11460).
5) Cobalt-factor III <=> Cobalt-precorrin 4. S-Adenosyl-L-methionine + Cobalt-factor III + Reduced acceptor <=> S-Adenosyl-L-homocysteine + Cobalt-precorrin 4 + Acceptor (R11580, EC 2.1.1.272). Catalysed by cobalt-precorrin 5A hydrolase / cobalt-factor III methyltransferase / precorrin-3B C17-methyltransferase: cobJ (Q4V64_11480).
6) Cobalt-precorrin 4 <=> Cobalt-precorrin 5A. Cobalt-precorrin 4 + S-Adenosyl-L-methionine <=> Cobalt-precorrin 5A + S-Adenosyl-L-homocysteine (R05810, EC 2.1.1.271). Catalysed by precorrin-4/cobalt-precorrin-4 C11-methyltransferase: cobM (Q4V64_11470).
7) Cobalt-precorrin 5A <=> Cobalt-precorrin 5B. Cobalt-precorrin 5A + H2O <=> Cobalt-precorrin 5B + Acetaldehyde (R07772, EC 3.7.1.12). Catalysed by cobalt-precorrin 5A hydrolase / cobalt-factor III methyltransferase / precorrin-3B C17-methyltransferase: cobJ.
8) Cobalt-precorrin 5B <=> Cobalt-precorrin 6. Reaction R07773. No gene is listed for this step.
9) Cobalt-precorrin 6 <=> Cobalt-dihydro-precorrin 6. Cobalt-precorrin 6 + NADH + H+ <=> Cobalt-dihydro-precorrin 6 + NAD+ (R05812, EC 1.3.1.106). Catalysed by precorrin-6A/cobalt-precorrin-6A reductase: Q4V64_47685.
10) Cobalt-dihydro-precorrin 6 <=> Cobalt-precorrin 7. Cobalt-dihydro-precorrin 6 + S-Adenosyl-L-methionine <=> Cobalt-precorrin 7 + S-Adenosyl-L-homocysteine + CO2 (R07774, EC 2.1.1.196). Catalysed by precorrin-6B C5,15-methyltransferase / cobalt-precorrin-6B C5,C15-methyltransferase: cbiE (Q4V64_09540), cbiE (Q4V64_11475).
11) Cobalt-precorrin 7 <=> Cobalt-precorrin 8. Cobalt-precorrin 7 + S-Adenosyl-L-methionine <=> Cobalt-precorrin 8 + S-Adenosyl-L-homocysteine (R07775, EC 2.1.1.289). Catalysed by precorrin-6B C5,15-methyltransferase / cobalt-precorrin-6B C5,C15-methyltransferase: cbiE.
12) Cobalt-precorrin 8 <=> Cobyrinate (R05814, EC 5.4.99.60). Catalysed by precorrin-8X/cobalt-precorrin-8 methylmutase: Q4V64_11485.
13) Cobyrinate <=> Cob(II)yrinate a,c diamide. Cobyrinate + 2 L-Glutamine + 2 ATP + 2 H2O <=> Cob(II)yrinate a,c diamide + 2 L-Glutamate + 2 ADP + 2 Orthophosphate (R05815, EC 6.3.5.11). Catalysed by cobyrinic acid a,c-diamide synthase: Q4V64_11455.

Reaction sequence 55 (genes listed for only part of it):
1) Acetyl-CoA <=> Pyruvate. Reaction R01196 (Q4V64_30905, Q4V64_30900), as in the alternative to steps 1-3 of reaction sequence 49.
2) Pyruvate <=> Phosphoenolpyruvate. ATP + Pyruvate + Orthophosphate <=> AMP + Phosphoenolpyruvate + Diphosphate (R00206, EC 2.7.9.1). Catalysed by pyruvate, orthophosphate dikinase: ppdK (Q4V64_16070), ppdK (Q4V64_43205), Q4V64_49040.
3) Phosphoenolpyruvate <=> Oxaloacetate. Orthophosphate + Oxaloacetate <=> H2O + Phosphoenolpyruvate + CO2 (R00345, EC 4.1.1.31). Catalysed by phosphoenolpyruvate carboxylase: ppc (Q4V64_21020).
4) Oxaloacetate <=> (S)-Malate. Reaction R00342 (Q4V64_32070), as in step 10 of reaction sequence 3.
5) (S)-Malate <=> Fumarate. Reaction R01082 (Q4V64_33675, Q4V64_33655), as in step 9 of reaction sequence 3.
6) Fumarate <=> Succinate. Reaction R02164 (Q4V64_05275, sdhA, Q4V64_34225, Q4V64_05270, Q4V64_32470, Q4V64_34220, Q4V64_05280, sdhC, Q4V64_32480), as in step 8 of reaction sequence 3.
7) Succinate <=> Succinyl-CoA. Reaction R00405 (sucD, sucC), as in step 7 of reaction sequence 3.
8) Succinyl-CoA <=> 2-Oxoglutarate. Reaction R01197 (Q4V64_30905, Q4V64_30900), as in the alternative to steps 4-5 of reaction sequence 3.
9) 2-Oxoglutarate <=> Isocitrate. Reaction R00267 (Q4V64_05600), as in step 3 of reaction sequence 3.
10) Isocitrate <=> cis-Aconitate. Reaction R01900 (Q4V64_02805, acnA), as in step 2 of reaction sequence 3.
11) cis-Aconitate <=> Citrate. Reaction R01325 (Q4V64_02805, acnA), as in step 2 of reaction sequence 3.
12) Citrate <=> (3S)-Citryl-CoA. Reaction R01322. No gene is listed for this step.
13) (3S)-Citryl-CoA <=> Oxaloacetate + Acetyl-CoA. Reaction R00354. No gene is listed for this step.

Reaction sequence 56 (genes listed for only part of it):
1) GTP <=> Formamidopyrimidine nucleoside triphosphate. GTP + H2O <=> Formamidopyrimidine nucleoside triphosphate (R00428, EC 3.5.4.16). Catalysed by GTP cyclohydrolase IA: folE (Q4V64_29660).
2) Formamidopyrimidine nucleoside triphosphate <=> 2,5-Diaminopyrimidine nucleoside triphosphate. Formamidopyrimidine nucleoside triphosphate + H2O <=> 2,5-Diaminopyrimidine nucleoside triphosphate + Formate (R05046, EC 3.5.4.16). Catalysed by GTP cyclohydrolase IA: folE.
3) 2,5-Diaminopyrimidine nucleoside triphosphate <=> 2,5-Diamino-6-(5'-triphosphoryl-3',4'-trihydroxy-2'-oxopentyl)-amino-4-oxopyrimidine (R05048, EC 3.5.4.16). Catalysed by GTP cyclohydrolase IA: folE.
4) 2,5-Diamino-6-(5'-triphosphoryl-3',4'-trihydroxy-2'-oxopentyl)-amino-4-oxopyrimidine <=> 7,8-Dihydroneopterin 3'-triphosphate. 7,8-Dihydroneopterin 3'-triphosphate + H2O <=> 2,5-Diamino-6-(5'-triphosphoryl-3',4'-trihydroxy-2'-oxopentyl)-amino-4-oxopyrimidine (R04639, EC 3.5.4.16). Catalysed by GTP cyclohydrolase IA: folE.
5) 7,8-Dihydroneopterin 3'-triphosphate <=> Dihydroneopterin phosphate. Reaction R04638. No gene is listed for this step.
6) Dihydroneopterin phosphate <=> 7,8-Dihydroneopterin. Reaction R04621. No gene is listed for this step.
- Alternative to steps 5-6: 7,8-Dihydroneopterin 3'-triphosphate <=> 7,8-Dihydroneopterin. 7,8-Dihydroneopterin 3'-triphosphate + 3 H2O <=> 7,8-Dihydroneopterin + 3 Orthophosphate (R04620, EC 3.1.3.1). Catalysed by alkaline phosphatase D: Q4V64_01665, Q4V64_07510, Q4V64_12975, Q4V64_14045, Q4V64_16680.
7) 7,8-Dihydroneopterin <=> 6-(Hydroxymethyl)-7,8-dihydropterin. 7,8-Dihydroneopterin <=> Glycolaldehyde + 6-(Hydroxymethyl)-7,8-dihydropterin (R03504, EC 4.1.2.25). Catalysed by 7,8-dihydroneopterin aldolase/epimerase/oxygenase: folB (Q4V64_29680).
8) 6-(Hydroxymethyl)-7,8-dihydropterin <=> 6-Hydroxymethyl-7,8-dihydropterin diphosphate. ATP + 6-(Hydroxymethyl)-7,8-dihydropterin <=> AMP + 6-Hydroxymethyl-7,8-dihydropterin diphosphate (R03503, EC 2.7.6.3). Catalysed by 2-amino-4-hydroxy-6-hydroxymethyldihydropteridine diphosphokinase: folK (Q4V64_29675).
9) From the product of step 7: 6-(Hydroxymethyl)-7,8-dihydropterin <=> Dihydropteroate. 6-(Hydroxymethyl)-7,8-dihydropterin + 4-Aminobenzoate <=> Dihydropteroate + H2O (R03066, EC 2.5.1.15). Catalysed by dihydropteroate synthase: folP (Q4V64_29690), folP (Q4V64_34485).
10) From the product of step 8: 6-Hydroxymethyl-7,8-dihydropterin diphosphate <=> Dihydropteroate. 6-Hydroxymethyl-7,8-dihydropterin diphosphate + 4-Aminobenzoate <=> Diphosphate + Dihydropteroate (R03067, EC 2.5.1.15). Catalysed by dihydropteroate synthase: folP.
11) Dihydropteroate <=> Dihydrofolate. ATP + Dihydropteroate + L-Glutamate <=> ADP + Orthophosphate + Dihydrofolate (R02237, EC 6.3.2.12, 6.3.2.17). Catalysed by dihydrofolate synthase / folylpolyglutamate synthase: Q4V64_16830.
12) Dihydrofolate <=> Tetrahydrofolate. Reaction R00936 or R00939. No gene is listed for this step.

Reaction sequence 57 (genes listed for only part of it):
1) L-Glutamate <=> L-Glutamyl-tRNA(Glu). tRNA(Glu) + L-Glutamate + ATP <=> L-Glutamyl-tRNA(Glu) + Diphosphate + AMP (R05578, EC 6.1.1.17). Catalysed by glutamyl-tRNA synthetase: gltX (Q4V64_37495).
2) L-Glutamyl-tRNA(Glu) <=> (S)-4-Amino-5-oxopentanoate. Reaction R04109 (Q4V64_30055), as in step 1 of reaction sequence 15.
3) (S)-4-Amino-5-oxopentanoate <=> 5-Aminolevulinate. Reaction R02272 (Q4V64_05930, hemL), as in step 2 of reaction sequence 15.
4) 5-Aminolevulinate <=> Porphobilinogen. Reaction R00036 (Q4V64_24660, Q4V64_28075, hemB), as in step 3 of reaction sequence 15.
5) Porphobilinogen <=> Hydroxymethylbilane. Reaction R00084 (hemC), as in step 4 of reaction sequence 15.
6) Hydroxymethylbilane <=> Uroporphyrinogen III. Reaction R03165 (Q4V64_19690, Q4V64_30065), as in step 5 of reaction sequence 15.
7) Uroporphyrinogen III <=> Coproporphyrinogen III. Reaction R03197 (hemE), as in step 6 of reaction sequence 15.
8) Coproporphyrinogen III <=> Protoporphyrinogen IX. Reaction R03220 or R06895. No gene is listed for this step.
9) Protoporphyrinogen IX <=> Protoporphyrin. Protoporphyrinogen IX + 3 Oxygen <=> Protoporphyrin + 3 Hydrogen peroxide (R03222, EC 1.3.3.4). Catalysed by protoporphyrinogen/coproporphyrinogen III oxidase: hemG. Alternatively: Protoporphyrinogen IX + 3 Quinone <=> Protoporphyrin + 3 Hydroquinone (R09489, EC 1.3.5.3). Catalysed by menaquinone-dependent protoporphyrinogen oxidase: Q4V64_43185.
10) Protoporphyrin <=> Heme. Protoporphyrin + Fe2+ <=> Heme + 2 H+ (R00310, EC 4.98.1.1). Catalysed by protoporphyrin/coproporphyrin ferrochelatase: Q4V64_39090.

Reaction sequence 58 (genes listed for only part of it):
1) Uroporphyrinogen III <=> Precorrin 2. Reaction R03194 (cobA, Q4V64_30065), as in step 6 of reaction sequence 17.
2) Precorrin 2 <=> Precorrin 3A. S-Adenosyl-L-methionine + Precorrin 2 <=> S-Adenosyl-L-homocysteine + Precorrin 3A + H+ (R03948, EC 2.1.1.130). Catalysed by precorrin-2/cobalt-factor-2 C20-methyltransferase: cobI.
3) Precorrin 3A <=> Precorrin 3B. Reaction R05217. No gene is listed for this step.
4) Precorrin 3B <=> Precorrin 4. S-Adenosyl-L-methionine + Precorrin 3B <=> S-Adenosyl-L-homocysteine + Precorrin 4 (R05180, EC 2.1.1.131). Catalysed by cobalt-precorrin 5A hydrolase / cobalt-factor III methyltransferase / precorrin-3B C17-methyltransferase: cobJ.
5) Precorrin 4 <=> Precorrin 5. S-Adenosyl-L-methionine + Precorrin 4 <=> S-Adenosyl-L-homocysteine + Precorrin 5 (R05181, EC 2.1.1.133). Catalysed by precorrin-4/cobalt-precorrin-4 C11-methyltransferase: cobM.
6) Precorrin 5 <=> Precorrin 6X. Precorrin 6X + Acetate + S-Adenosyl-L-homocysteine <=> Precorrin 5 + S-Adenosyl-L-methionine + H2O (R05219, EC 2.1.1.152). Catalysed by precorrin-6A synthase: cobF (Q4V64_47690).
7) Precorrin 6X <=> Precorrin 6Y. Precorrin 6Y + NADP+ <=> Precorrin 6X + NADPH + H+ (R05150, EC 1.3.1.54). Catalysed by precorrin-6A/cobalt-precorrin-6A reductase: Q4V64_47685.
8) Precorrin 6Y <=> Precorrin 8X. 2 S-Adenosyl-L-methionine + Precorrin 6Y <=> 2 S-Adenosyl-L-homocysteine + Precorrin 8X + CO2 (R05149, EC 2.1.1.132). Catalysed by precorrin-6B C5,15-methyltransferase / cobalt-precorrin-6B C5,C15-methyltransferase: cbiE.
9) Precorrin 8X <=> Hydrogenobyrinate (R05177, EC 5.4.99.61). Catalysed by precorrin-8X/cobalt-precorrin-8 methylmutase: Q4V64_11485.
10) Hydrogenobyrinate <=> Hydrogenobyrinate a,c diamide. Hydrogenobyrinate + 2 L-Glutamine + 2 ATP + 2 H2O <=> Hydrogenobyrinate a,c diamide + 2 Orthophosphate + 2 L-Glutamate + 2 ADP (R05224, EC 6.3.5.9). Catalysed by cobyrinic acid a,c-diamide synthase: Q4V64_11455.
11) Hydrogenobyrinate a,c diamide <=> Cob(II)yrinate a,c diamide. Hydrogenobyrinate a,c diamide + Cobalt ion + ATP + H2O <=> Cob(II)yrinate a,c diamide + Orthophosphate + ADP + H+ (R05227, EC 6.6.1.2). Catalysed by cobaltochelatase CobN: cobN (Q4V64_11440).

Reaction sequence 59 (genes listed for only part of it):
1) L-Lysine <=> 5-Aminopentanamide. L-Lysine + Oxygen <=> 5-Aminopentanamide + CO2 + H2O (R00449, EC 1.13.12.2). Catalysed by lysine 2-monooxygenase: Q4V64_08970, Q4V64_44590.
2) 5-Aminopentanamide <=> 5-Aminopentanoate. 5-Aminopentanamide + H2O <=> 5-Aminopentanoate + Ammonia (R02273, EC 3.5.1.30). Catalysed by 5-aminopentanamidase: Q4V64_08975.
3) 5-Aminopentanoate <=> 5-Oxopentanoate. 5-Aminopentanoate + 2-Oxoglutarate <=> 5-Oxopentanoate + L-Glutamate (R02274, EC 2.6.1.48). Catalysed by 4-aminobutyrate aminotransferase / (S)-3-amino-2-methylpropionate transaminase / 5-aminovalerate transaminase: gabT.
4) 5-Oxopentanoate <=> Glutarate. 5-Oxopentanoate + NAD+ + H2O <=> Glutarate + NADH + H+ (R02401, EC 1.2.1.20). Catalysed by succinate-semialdehyde dehydrogenase / glutarate-semialdehyde dehydrogenase: Q4V64_03905, Q4V64_04100, Q4V64_06680, Q4V64_31705, Q4V64_49425, Q4V64_50615.
5) Glutarate + 2-Oxoglutarate <=> (S)-2-Hydroxyglutarate + Succinate. Reaction R12216. No gene is listed for this step.
6) (S)-2-Hydroxyglutarate <=> 2-Oxoglutarate. (S)-2-Hydroxyglutarate + Quinone <=> 2-Oxoglutarate + Hydroquinone (R12217, EC 1.1.5.13). Catalysed by (S)-2-hydroxyglutarate dehydrogenase: lhgO (Q4V64_24440).
7) From the product of step 4: Glutarate <=> Glutaryl-CoA. Reaction R13035. No gene is listed for this step.
8) Glutaryl-CoA <=> Crotonoyl-CoA. Glutaryl-CoA + Electron-transferring flavoprotein <=> Crotonoyl-CoA + Reduced electron-transferring flavoprotein + CO2 (R02488, EC 1.3.8.6). Catalysed by glutaryl-CoA dehydrogenase: Q4V64_50070, Q4V64_52965.
9) Crotonoyl-CoA <=> (S)-3-Hydroxybutanoyl-CoA. Reaction R03026 (Q4V64_36605, Q4V64_46950), as in step 26 of reaction sequence 2.
10) (S)-3-Hydroxybutanoyl-CoA <=> Acetoacetyl-CoA. Reaction R01975 (Q4V64_46950), as in step 27 of reaction sequence 2.
11) Acetoacetyl-CoA <=> Acetyl-CoA. Reaction R00238 (Q4V64_12700, Q4V64_14815, Q4V64_20590, Q4V64_33755, Q4V64_36150, Q4V64_46945, Q4V64_49180, Q4V64_50560, Q4V64_51305, Q4V64_51685, Q4V64_07680, Q4V64_39830, Q4V64_51505), as in step 28 of reaction sequence 2.

Reaction sequence 60 (genes listed for only part of it):
1) L-Leucine <=> 4-Methyl-2-oxopentanoate. L-Leucine + 2-Oxoglutarate <=> 4-Methyl-2-oxopentanoate + L-Glutamate (R01090, EC 2.6.1.42). Catalysed by branched-chain amino acid aminotransferase: Q4V64_09465, Q4V64_37355.
2) 4-Methyl-2-oxopentanoate + Enzyme N6-(lipoyl)lysine => [Dihydrolipoyllysine-residue (2-methylpropanoyl)transferase] S-(3-methylbutanoyl)dihydrolipoyllysine. 4-Methyl-2-oxopentanoate + Thiamin diphosphate <=> 3-Methyl-1-hydroxybutyl-ThPP + CO2 (R07601, EC 1.2.4.4). Catalysed by 2-oxoisovalerate dehydrogenase E1 component subunit alpha: pdhA (Q4V64_26160), pdhA (Q4V64_26265), Q4V64_47560; 2-oxoisovalerate dehydrogenase E1 component subunit beta: Q4V64_26165, Q4V64_26270. Then: 3-Methyl-1-hydroxybutyl-ThPP + Enzyme N6-(lipoyl)lysine <=> [Dihydrolipoyllysine-residue (2-methylpropanoyl)transferase] S-(3-methylbutanoyl)dihydrolipoyllysine + Thiamin diphosphate (R07602, EC 1.2.4.4). Catalysed by 2-oxoisovalerate dehydrogenase E1 component subunit alpha: pdhA, Q4V64_47560; 2-oxoisovalerate dehydrogenase E1 component subunit beta: Q4V64_26165, Q4V64_26270.
3) [Dihydrolipoyllysine-residue (2-methylpropanoyl)transferase] S-(3-methylbutanoyl)dihydrolipoyllysine <=> 3-Methylbutanoyl-CoA + Enzyme N6-(dihydrolipoyl)lysine. 3-Methylbutanoyl-CoA + Enzyme N6-(dihydrolipoyl)lysine <=> CoA + [Dihydrolipoyllysine-residue (2-methylpropanoyl)transferase] S-(3-methylbutanoyl)dihydrolipoyllysine (R04097, EC 2.3.1.168). Catalysed by 2-oxoisovalerate dehydrogenase E2 component (dihydrolipoyl transacylase): Q4V64_26170, Q4V64_26275, Q4V64_47550.
4) Enzyme N6-(dihydrolipoyl)lysine <=> Enzyme N6-(lipoyl)lysine. Reaction R07618 (lpdA), as in step 6 of reaction sequence 3.
5) From the product of step 3: 3-Methylbutanoyl-CoA <=> 3-Methylcrotonyl-CoA. 3-Methylbutanoyl-CoA + FAD <=> 3-Methylcrotonyl-CoA + FADH2 (R04095, EC 1.3.8.7). Catalysed by acyl-CoA dehydrogenase: Q4V64_10370, Q4V64_49025, Q4V64_51280, Q4V64_51500, Q4V64_51550.
6) 3-Methylcrotonyl-CoA <=> 3-Methylglutaconyl-CoA. ATP + 3-Methylcrotonyl-CoA + HCO3- <=> ADP + Orthophosphate + 3-Methylglutaconyl-CoA (R04138, EC 6.4.1.4). Catalysed by 3-methylcrotonyl-CoA carboxylase alpha subunit: Q4V64_18415; 3-methylcrotonyl-CoA carboxylase beta subunit: Q4V64_18410.
7) 3-Methylglutaconyl-CoA <=> (S)-3-Hydroxy-3-methylglutaryl-CoA. Reaction R02085. No gene is listed for this step.
8) (S)-3-Hydroxy-3-methylglutaryl-CoA <=> Acetoacetate. (S)-3-Hydroxy-3-methylglutaryl-CoA <=> Acetyl-CoA + Acetoacetate (R01360, EC 4.1.3.4). Catalysed by hydroxymethylglutaryl-CoA lyase: Q4V64_18420.

Reaction sequence 61 (genes listed for only part of it):
1) GTP <=> 2,5-Diamino-6-(5-phospho-D-ribosylamino)pyrimidin-4(3H)-one. GTP + 4 H2O <=> Formate + 2,5-Diamino-6-(5-phospho-D-ribosylamino)pyrimidin-4(3H)-one + 2 Orthophosphate (R00425, EC 3.5.4.25). Catalysed by GTP cyclohydrolase II: ribA (Q4V64_04005), ribA (Q4V64_24480), ribA (Q4V64_46260); 3,4-dihydroxy 2-butanone 4-phosphate synthase / GTP cyclohydrolase II: ribA (Q4V64_46260), Q4V64_08920.
2) 2,5-Diamino-6-(5-phospho-D-ribosylamino)pyrimidin-4(3H)-one <=> 5-Amino-6-(5'-phosphoribosylamino)uracil. Reaction R03459. No gene is listed for this step.
3) 5-Amino-6-(5'-phosphoribosylamino)uracil <=> 5-Amino-6-(5'-phospho-D-ribitylamino)uracil. Reaction R03458. No gene is listed for this step.
4) 5-Amino-6-(5'-phospho-D-ribitylamino)uracil <=> 5-Amino-6-(1-D-ribitylamino)uracil. 5-Amino-6-(5'-phospho-D-ribitylamino)uracil + H2O <=> 5-Amino-6-(1-D-ribitylamino)uracil + Orthophosphate (R07280, EC 3.1.3.104). Catalysed by FMN hydrolase / 5-amino-6-(5-phospho-D-ribitylamino)uracil phosphatase: Q4V64_16540.
5) New starting compound: D-Ribulose 5-phosphate <=> L-3,4-Dihydroxybutan-2-one 4-phosphate. D-Ribulose 5-phosphate <=> L-3,4-Dihydroxybutan-2-one 4-phosphate + Formate (R07281, EC 4.1.99.12). Catalysed by 3,4-dihydroxy 2-butanone 4-phosphate synthase / GTP cyclohydrolase II: ribA, Q4V64_08920.
6) 5-Amino-6-(1-D-ribitylamino)uracil + L-3,4-Dihydroxybutan-2-one 4-phosphate <=> 6,7-Dimethyl-8-(D-ribityl)lumazine. 5-Amino-6-(1-D-ribitylamino)uracil + L-3,4-Dihydroxybutan-2-one 4-phosphate <=> 6,7-Dimethyl-8-(D-ribityl)lumazine + 2 H2O + Orthophosphate (R04457, EC 2.5.1.78). Catalysed by 6,7-dimethyl-8-ribityllumazine synthase: ribH (Q4V64_08915).
7) 6,7-Dimethyl-8-(D-ribityl)lumazine <=> Riboflavin. 2 6,7-Dimethyl-8-(D-ribityl)lumazine <=> Riboflavin + 5-Amino-6-(1-D-ribitylamino)uracil (R00066, EC 2.5.1.9). Catalysed by riboflavin synthase: Q4V64_08930.

The pathway described above: Metabolic pathways - Streptomyces sp. NL15-2K
KEGG pathway kbu01100
